One subsystem of AGORA 1.03 Prevotella bryantii B14, a genome-scale metabolic model of Prevotella bryantii B14: 91 reactions and 16 genes.

reaction | equation | compartment | EC | gene rule | PMID
fatty-acid--CoA ligase (tetradecanoate) | ATP + CoA + tetradecanoate (n-C14:0) <-> AMP + Diphosphate + Tetradecanoyl-CoA (n-C14:0CoA) | cytosol | - | g.3220.peg.1595 or g.3220.peg.656 or g.3220.peg.2200 or g.3220.peg.1897 or g.3220.peg.1589 | -
fatty-acid--CoA ligase (hexadecanoate) | ATP + CoA + Hexadecanoate (n-C16:0) <-> AMP + Palmitoyl-CoA (n-C16:0CoA) + Diphosphate | cytosol | 6.2.1.3 | g.3220.peg.1589 or g.3220.peg.1897 or g.3220.peg.2200 or g.3220.peg.1595 or g.3220.peg.656 | -
Fatty-Acid- Coenzyme A Ligase (Hexadecenoate) | ATP + CoA + Hexadecenoate (n-C16:1) <-> AMP + Hexadecenoyl-CoA (n-C16:1CoA) + Diphosphate | cytosol | - | g.3220.peg.1589 or g.3220.peg.1897 or g.3220.peg.2200 or g.3220.peg.656 or g.3220.peg.1595 | -
fatty-acid--CoA ligase (octadecanoate) | ATP + CoA + octadecanoate (n-C18:0) <-> AMP + Diphosphate + Stearoyl-CoA (n-C18:0CoA) | cytosol | 6.2.1.3 | g.3220.peg.2200 or g.3220.peg.1595 or g.3220.peg.656 or g.3220.peg.1897 or g.3220.peg.1589 | -
fatty-acid--CoA ligase (octadecenoate) | ATP + CoA + octadecenoate (n-C18:1) <-> AMP + Octadecenoyl-CoA (n-C18:1CoA) + Diphosphate | cytosol | - | g.3220.peg.2200 or g.3220.peg.1595 or g.3220.peg.656 or g.3220.peg.1589 or g.3220.peg.1897 | -
fatty-acid--CoA ligase (ANTEISO15) | ATP + CoA + Fatty acid (Anteiso-C15:0) <-> fa4coa,Anteiso-C15:0 CoA Anteisopentadecanoyl-CoA + AMP + Diphosphate | cytosol | - | g.3220.peg.656 or g.3220.peg.1595 or g.3220.peg.2200 or g.3220.peg.1589 or g.3220.peg.1897 | -
fatty-acid--CoA ligase (ANTEISO17) | ATP + CoA + Fatty acid (Anteiso-C17:0) <-> fa12coa,Anteiso-C17:0 CoA Anteisoheptadecanoyl-CoA + AMP + Diphosphate | cytosol | - | g.3220.peg.1897 or g.3220.peg.1589 or g.3220.peg.1595 or g.3220.peg.656 or g.3220.peg.2200 | -
fatty-acid--CoA ligase (ISO14) | ATP + CoA + Fatty acid (Iso-C14:0) <-> AMP + fa1coa,Iso-C14:0 CoA Isotetradecanoyl-CoA + Diphosphate | cytosol | - | g.3220.peg.1897 or g.3220.peg.1589 or g.3220.peg.2200 or g.3220.peg.1595 or g.3220.peg.656 | -
fatty-acid--CoA ligase (ISO15) | ATP + CoA + Fatty acid (Iso-C15:0) <-> AMP + fa3coa,Iso-C15:0 CoA Isopentadecanoyl-CoA + Diphosphate | cytosol | - | g.3220.peg.2200 or g.3220.peg.1595 or g.3220.peg.656 or g.3220.peg.1897 or g.3220.peg.1589 | -
fatty-acid--CoA ligase (ISO16) | ATP + CoA + Fatty acid (iso-C16:0) <-> AMP + fa6coa,Iso-C16:0 CoA Isohexadecanoyl-CoA + Diphosphate | cytosol | - | g.3220.peg.1595 or g.3220.peg.656 or g.3220.peg.2200 or g.3220.peg.1589 or g.3220.peg.1897 | -
fatty-acid--CoA ligase (ISO17) | ATP + CoA + Fatty acid (Iso-C17:0) <-> AMP + fa11coa, Iso-C17:0 CoA Isoheptadecanoyl-CoA + Diphosphate | cytosol | - | g.3220.peg.2200 or g.3220.peg.656 or g.3220.peg.1595 or g.3220.peg.1589 or g.3220.peg.1897 | -
10-methyl-3-hydroxy-dodecanoyl-ACP hydro-lyase | 10-methyl-3-hydroxy-dodecanoyl-ACP -> 10-methyl-trans-dodec-2-enoyl-ACP + H2O | cytosol | - | unknown gene | -
10-methyl-trans-dodec-2-enoyl-ACPNAD+ oxidoreductase (A-specific) | 10-methyl-trans-dodec-2-enoyl-ACP + H+ + NADH -> 10-methyl-dodecanoyl-ACP + NAD+ | cytosol | - | unknown gene | -
10-methyl-dodecanoyl-ACPmalonyl-[acyl-carrier-protein] C-acyltransferase (decarboxylating) | 10-methyl-dodecanoyl-ACP + H+ + Malonyl-[acyl-carrier protein] -> 12-methyl-3-oxo-tetra-decanoyl-ACP + acyl carrier protein + CO2 | cytosol | - | (g.3220.peg.328 or g.3220.peg.163 or g.3220.peg.4) and (g.3220.peg.216) | -
12-methyl-3-oxo-tetra-decanoyl-ACPNADP+ oxidoreductase | 12-methyl-3-oxo-tetra-decanoyl-ACP + H+ + NADPH <-> 12-methyl-3-hydroxy-tetra-decanoyl-ACP + NADP+ | cytosol | - | g.3220.peg.726 or g.3220.peg.1759 or g.3220.peg.876 or g.3220.peg.1949 | -
12-methyl-3-hydroxy-tetra-decanoyl-ACP hydro-lyase | 12-methyl-3-hydroxy-tetra-decanoyl-ACP -> 12-methyl-trans-tetra-dec-2-enoyl-ACP + H2O | cytosol | - | unknown gene | -
12-methyl-trans-tetra-dec-2-enoyl-ACPNAD+ oxidoreductase (A-specific) | 12-methyl-trans-tetra-dec-2-enoyl-ACP + H+ + NADH -> 12-methyl-tetra-decanoyl-ACP + NAD+ | cytosol | - | unknown gene | -
12-methyl-tetra-decanoyl-ACPmalonyl-[acyl-carrier-protein] C-acyltransferase (decarboxylating) | 12-methyl-tetra-decanoyl-ACP + H+ + Malonyl-[acyl-carrier protein] -> 14-methyl-3-oxo-hexa-decanoyl-ACP + acyl carrier protein + CO2 | cytosol | - | (g.3220.peg.216) and (g.3220.peg.163 or g.3220.peg.328 or g.3220.peg.4) | -
14-methyl-3-oxo-hexa-decanoyl-ACPNADP+ oxidoreductase | 14-methyl-3-oxo-hexa-decanoyl-ACP + H+ + NADPH <-> 14-methyl-3-hydroxy-hexa-decanoyl-ACP + NADP+ | cytosol | - | g.3220.peg.1949 or g.3220.peg.876 or g.3220.peg.726 or g.3220.peg.1759 | -
14-methyl-3-hydroxy-hexa-decanoyl-ACP hydro-lyase | 14-methyl-3-hydroxy-hexa-decanoyl-ACP -> 14-methyl-trans-hexa-dec-2-enoyl-ACP + H2O | cytosol | - | unknown gene | -
14-methyl-trans-hexa-dec-2-enoyl-ACPNAD+ oxidoreductase (A-specific) | 14-methyl-trans-hexa-dec-2-enoyl-ACP + H+ + NADH -> 14-methyl-hexa-decanoyl-ACP + NAD+ | cytosol | - | unknown gene | -
acyl-[acyl-carrier-protein] synthetase  (n-C18:0) | acyl carrier protein + ATP + octadecanoate (n-C18:0) -> AMP + Octadecanoyl-ACP (n-C18:0ACP) + Diphosphate | cytosol | 6.2.1.20 | - | -
acyl-[acyl-carrier-protein] synthetase  (n-C12:0) | acyl carrier protein + ATP + laurate -> AMP + Dodecanoyl-ACP (n-C12:0ACP) + Diphosphate | cytosol | 6.2.1. | - | -
3-oxoacyl-[acyl-carrier-protein] synthase (n-C14:0) | Dodecanoyl-ACP (n-C12:0ACP) + H+ + Malonyl-[acyl-carrier protein] -> 3-Oxotetradecanoyl-[acyl-carrier protein] + acyl carrier protein + CO2 | cytosol | 2.3.1.86 | ((g.3220.peg.216) and (g.3220.peg.163 or g.3220.peg.328 or g.3220.peg.4)) or ((g.3220.peg.273 or g.3220.peg.268)) or ((g.3220.peg.1684)) | -
3-oxoacyl-[acyl-carrier-protein] reductase (n-C14:0) | 3-Oxotetradecanoyl-[acyl-carrier protein] + H+ + NADPH <-> (R)-3-Hydroxytetradecanoyl-[acyl-carrier protein] + NADP+ | cytosol | 1.1.1.100, 2.3.1.-, 2.3.1.85 | g.3220.peg.726 or g.3220.peg.1759 or g.3220.peg.876 or g.3220.peg.1949 | -
Fatty-acyl-ACP synthase (n-C14:0ACP), reversed | acyl carrier protein + CO2 + H2O + Myristoyl-ACP (n-C14:0ACP) + 2 NADP+ -> Dodecanoyl-ACP (n-C12:0ACP) + 3 H+ + Malonyl-[acyl-carrier protein] + 2 NADPH | cytosol | - | unknown gene | -
3-oxoacyl-[acyl-carrier-protein] synthase (n-C10:0) | H+ + Malonyl-[acyl-carrier protein] + Octanoyl-ACP (n-C8:0ACP) -> 3-Oxodecanoyl-[acyl-carrier protein] + acyl carrier protein + CO2 | cytosol | 2.3.1.86 | ((g.3220.peg.328 or g.3220.peg.163 or g.3220.peg.4) and (g.3220.peg.216)) or ((g.3220.peg.268 or g.3220.peg.273)) or ((g.3220.peg.1684)) | -
3-oxoacyl-[acyl-carrier-protein] reductase (n-C10:0) | 3-Oxodecanoyl-[acyl-carrier protein] + H+ + NADPH <-> (R)-3-Hydroxydecanoyl-[acyl-carrier protein] + NADP+ | cytosol | 1.1.1.100, 2.3.1.-, 2.3.1.85 | g.3220.peg.726 or g.3220.peg.1759 or g.3220.peg.876 or g.3220.peg.1949 | -
10-methyl-undecanoyl-ACPmalonyl-[acyl-carrier-protein] C-acyltransferase (decarboxylating) | 10-methyl-undecanoyl-ACP + H+ + Malonyl-[acyl-carrier protein] -> 12-methyl-3-oxo-tridecanoyl-ACP + acyl carrier protein + CO2 | cytosol | - | (g.3220.peg.4 or g.3220.peg.328 or g.3220.peg.163) and (g.3220.peg.216) | -
12-methyl-3-oxo-tridecanoyl-ACPNADP+ oxidoreductase | 12-methyl-3-oxo-tridecanoyl-ACP + H+ + NADPH <-> 12-methyl-3-hydroxy-tridecanoyl-ACP + NADP+ | cytosol | - | g.3220.peg.876 or g.3220.peg.1949 or g.3220.peg.726 or g.3220.peg.1759 | -
11-methyl-dodecanoyl-ACPmalonyl-[acyl-carrier-protein] C-acyltransferase (decarboxylating) | 11-methyl-dodecanoyl-ACP + H+ + Malonyl-[acyl-carrier protein] -> 13-methyl-3-oxo-tetra-decanoyl-ACP + acyl carrier protein + CO2 | cytosol | - | (g.3220.peg.4 or g.3220.peg.328 or g.3220.peg.163) and (g.3220.peg.216) | -
13-methyl-3-oxo-tetra-decanoyl-ACPNADP+ oxidoreductase | 13-methyl-3-oxo-tetra-decanoyl-ACP + H+ + NADPH <-> 13-methyl-3-hydroxy-tetra-decanoyl-ACP + NADP+ | cytosol | - | g.3220.peg.876 or g.3220.peg.1949 or g.3220.peg.726 or g.3220.peg.1759 | -
13-methyl-3-hydroxy-tetra-decanoyl-ACP hydro-lyase | 13-methyl-3-hydroxy-tetra-decanoyl-ACP -> 13-methyl-trans-tetra-dec-2-enoyl-ACP + H2O | cytosol | - | unknown gene | -
13-methyl-trans-tetra-dec-2-enoyl-ACPNAD+ oxidoreductase (A-specific) | 13-methyl-trans-tetra-dec-2-enoyl-ACP + H+ + NADH -> 13-methyl-tetra-decanoyl-ACP + NAD+ | cytosol | - | unknown gene | -
13-methyl-tetra-decanoyl-ACPmalonyl-[acyl-carrier-protein] C-acyltransferase (decarboxylating) | 13-methyl-tetra-decanoyl-ACP + H+ + Malonyl-[acyl-carrier protein] -> 15-methyl-3-oxo-hexa-decanoyl-ACP + acyl carrier protein + CO2 | cytosol | - | (g.3220.peg.216) and (g.3220.peg.328 or g.3220.peg.163 or g.3220.peg.4) | -
15-methyl-3-oxo-hexa-decanoyl-ACPNADP+ oxidoreductase | 15-methyl-3-oxo-hexa-decanoyl-ACP + H+ + NADPH <-> 15-methyl-3-hydroxy-hexa-decanoyl-ACP + NADP+ | cytosol | - | g.3220.peg.1759 or g.3220.peg.726 or g.3220.peg.1949 or g.3220.peg.876 | -
15-methyl-3-hydroxy-hexa-decanoyl-ACP hydro-lyase | 15-methyl-3-hydroxy-hexa-decanoyl-ACP -> 15-methyl-trans-hexa-dec-2-enoyl-ACP + H2O | cytosol | - | unknown gene | -
15-methyl-trans-hexa-dec-2-enoyl-ACPNAD+ oxidoreductase (A-specific) | 15-methyl-trans-hexa-dec-2-enoyl-ACP + H+ + NADH -> 15-methyl-hexa-decanoyl-ACP + NAD+ | cytosol | - | unknown gene | -
3-oxoacyl-[acyl-carrier-protein] synthase (n-C12:0) | Decanoyl-ACP (n-C10:0ACP) + H+ + Malonyl-[acyl-carrier protein] -> 3-Oxododecanoyl-[acyl-carrier protein] + acyl carrier protein + CO2 | cytosol | 2.3.1.86 | ((g.3220.peg.163 or g.3220.peg.328 or g.3220.peg.4) and (g.3220.peg.216)) or ((g.3220.peg.268 or g.3220.peg.273)) or ((g.3220.peg.1684)) | -
3-oxoacyl-[acyl-carrier-protein] reductase (n-C12:0) | 3-Oxododecanoyl-[acyl-carrier protein] + H+ + NADPH <-> (R)-3-Hydroxydodecanoyl-[acyl-carrier protein] + NADP+ | cytosol | 1.1.1.100, 2.3.1.-, 2.3.1.85 | g.3220.peg.1949 or g.3220.peg.876 or g.3220.peg.726 or g.3220.peg.1759 | -
12-methyl-tridecanoyl-ACPmalonyl-[acyl-carrier-protein] C-acyltransferase (decarboxylating) | 12-methyl-tridecanoyl-ACP + H+ + Malonyl-[acyl-carrier protein] -> 14-methyl-3-oxo-pentadecanoyl-ACP + acyl carrier protein + CO2 | cytosol | - | (g.3220.peg.4 or g.3220.peg.328 or g.3220.peg.163) and (g.3220.peg.216) | -
14-methyl-3-oxo-pentadecanoyl-ACPNADP+ oxidoreductase | 14-methyl-3-oxo-pentadecanoyl-ACP + H+ + NADPH <-> 14-methyl-3-hydroxy-pentadecanoyl-ACP + NADP+ | cytosol | - | g.3220.peg.1759 or g.3220.peg.726 or g.3220.peg.876 or g.3220.peg.1949 | -
3-oxoacyl-[acyl-carrier-protein] synthase (n-C16:0) | H+ + Malonyl-[acyl-carrier protein] + Myristoyl-ACP (n-C14:0ACP) -> 3-Oxohexadecanoyl-[acyl-carrier protein] + acyl carrier protein + CO2 | cytosol | 2.3.1.86 | ((g.3220.peg.216) and (g.3220.peg.4 or g.3220.peg.328 or g.3220.peg.163)) or ((g.3220.peg.268 or g.3220.peg.273)) or ((g.3220.peg.1684)) | -
3-oxoacyl-[acyl-carrier-protein] reductase (n-C16:0) | 3-Oxohexadecanoyl-[acyl-carrier protein] + H+ + NADPH <-> R-3-hydroxypalmitoyl-[acyl-carrier protein] + NADP+ | cytosol | 1.1.1.100, 2.3.1.-, 2.3.1.85 | g.3220.peg.1949 or g.3220.peg.876 or g.3220.peg.726 or g.3220.peg.1759 | -
3-oxoacyl-[acyl-carrier-protein] synthase (n-C18:0) | H+ + Malonyl-[acyl-carrier protein] + Palmitoyl-ACP (n-C16:0ACP) -> 3-Oxooctadecanoyl-[acyl-carrier protein] + acyl carrier protein + CO2 | cytosol | 2.3.1.41 | (g.3220.peg.163 or g.3220.peg.328 or g.3220.peg.4) and (g.3220.peg.216) | -
3-oxoacyl-[acyl-carrier-protein] reductase (n-C18:0) | 3-Oxooctadecanoyl-[acyl-carrier protein] + H+ + NADPH <-> (R)-3-Hydroxyoctadecanoyl-[acyl-carrier protein] + NADP+ | cytosol | 1.1.1.100 | g.3220.peg.876 or g.3220.peg.1949 or g.3220.peg.726 or g.3220.peg.1759 | -
2-methylpropionyl-ACPmalonyl-[acyl-carrier-protein] C-acyltransferase (decarboxylating) | 2-methylpropionyl-ACP,isobutyryl-ACP + H+ + Malonyl-[acyl-carrier protein] -> 4-methyl-3-oxo-pentanoyl-ACP + acyl carrier protein + CO2 | cytosol | - | (g.3220.peg.216) and (g.3220.peg.4 or g.3220.peg.328 or g.3220.peg.163) | -
4-methyl-3-oxo-pentanoyl-ACPNADP+ oxidoreductase | 4-methyl-3-oxo-pentanoyl-ACP + H+ + NADPH <-> 4-methyl-3-hydroxy-pentanoyl-ACP + NADP+ | cytosol | - | g.3220.peg.1949 or g.3220.peg.876 or g.3220.peg.1759 or g.3220.peg.726 | -
3-methylbutanoyl-ACPmalonyl-[acyl-carrier-protein] C-acyltransferase (decarboxylating) | 3-methylbutanoyl-ACP,isovaleryl-ACP + H+ + Malonyl-[acyl-carrier protein] -> 5-methyl-3-oxo-hexanoyl-ACP + acyl carrier protein + CO2 | cytosol | - | (g.3220.peg.4 or g.3220.peg.328 or g.3220.peg.163) and (g.3220.peg.216) | -
5-methyl-3-oxo-hexanoyl-ACPNADP+ oxidoreductase | 5-methyl-3-oxo-hexanoyl-ACP + H+ + NADPH <-> 5-methyl-3-hydroxy-hexanoyl-ACP + NADP+ | cytosol | - | g.3220.peg.876 or g.3220.peg.1949 or g.3220.peg.1759 or g.3220.peg.726 | -
5-methyl-3-hydroxy-hexanoyl-ACP hydro-lyase | 5-methyl-3-hydroxy-hexanoyl-ACP -> 5-methyl-trans-hex-2-enoyl-ACP + H2O | cytosol | - | unknown gene | -
5-methyl-trans-hex-2-enoyl-ACPNAD+ oxidoreductase (A-specific) | 5-methyl-trans-hex-2-enoyl-ACP + H+ + NADH -> 5-methyl-hexanoyl-ACP + NAD+ | cytosol | - | unknown gene | -
5-methyl-hexanoyl-ACPmalonyl-[acyl-carrier-protein] C-acyltransferase (decarboxylating) | 5-methyl-hexanoyl-ACP + H+ + Malonyl-[acyl-carrier protein] -> 7-methyl-3-oxo-octanoyl-ACP + acyl carrier protein + CO2 | cytosol | - | (g.3220.peg.163 or g.3220.peg.328 or g.3220.peg.4) and (g.3220.peg.216) | -
7-methyl-3-oxo-octanoyl-ACPNADP+ oxidoreductase | 7-methyl-3-oxo-octanoyl-ACP + H+ + NADPH <-> 7-methyl-3-hydroxy-octanoyl-ACP + NADP+ | cytosol | - | g.3220.peg.876 or g.3220.peg.1949 or g.3220.peg.1759 or g.3220.peg.726 | -
7-methyl-3-hydroxy-octanoyl-ACP hydro-lyase | 7-methyl-3-hydroxy-octanoyl-ACP -> 7-methyl-trans-oct-2-enoyl-ACP + H2O | cytosol | - | unknown gene | -
7-methyl-trans-oct-2-enoyl-ACPNAD+ oxidoreductase (A-specific) | 7-methyl-trans-oct-2-enoyl-ACP + H+ + NADH -> 7-methyl-octanoyl-ACP + NAD+ | cytosol | - | unknown gene | -
7-methyl-octanoyl-ACPmalonyl-[acyl-carrier-protein] C-acyltransferase (decarboxylating) | 7-methyl-octanoyl-ACP + H+ + Malonyl-[acyl-carrier protein] -> 9-methyl-3-oxo-decanoyl-ACP + acyl carrier protein + CO2 | cytosol | - | (g.3220.peg.163 or g.3220.peg.328 or g.3220.peg.4) and (g.3220.peg.216) | -
9-methyl-3-oxo-decanoyl-ACPNADP+ oxidoreductase | 9-methyl-3-oxo-decanoyl-ACP + H+ + NADPH <-> 9-methyl-3-hydroxy-decanoyl-ACP + NADP+ | cytosol | - | g.3220.peg.1759 or g.3220.peg.726 or g.3220.peg.1949 or g.3220.peg.876 | -
9-methyl-3-hydroxy-decanoyl-ACP hydro-lyase | 9-methyl-3-hydroxy-decanoyl-ACP -> 9-methyl-trans-dec-2-enoyl-ACP + H2O | cytosol | - | unknown gene | -
9-methyl-trans-dec-2-enoyl-ACPNAD+ oxidoreductase (A-specific) | 9-methyl-trans-dec-2-enoyl-ACP + H+ + NADH -> 9-methyl-decanoyl-ACP + NAD+ | cytosol | - | unknown gene | -
9-methyl-decanoyl-ACPmalonyl-[acyl-carrier-protein] C-acyltransferase (decarboxylating) | 9-methyl-decanoyl-ACP + H+ + Malonyl-[acyl-carrier protein] -> 11-methyl-3-oxo-dodecanoyl-ACP + acyl carrier protein + CO2 | cytosol | - | (g.3220.peg.4 or g.3220.peg.163 or g.3220.peg.328) and (g.3220.peg.216) | -
11-methyl-3-oxo-dodecanoyl-ACPNADP+ oxidoreductase | 11-methyl-3-oxo-dodecanoyl-ACP + H+ + NADPH <-> 11-methyl-3-hydroxy-dodecanoyl-ACP + NADP+ | cytosol | - | g.3220.peg.1759 or g.3220.peg.726 or g.3220.peg.1949 or g.3220.peg.876 | -
11-methyl-3-hydroxy-dodecanoyl-ACP hydro-lyase | 11-methyl-3-hydroxy-dodecanoyl-ACP -> 11-methyl-trans-dodec-2-enoyl-ACP + H2O | cytosol | - | unknown gene | -
11-methyl-trans-dodec-2-enoyl-ACPNAD+ oxidoreductase (A-specific) | 11-methyl-trans-dodec-2-enoyl-ACP + H+ + NADH -> 11-methyl-dodecanoyl-ACP + NAD+ | cytosol | - | unknown gene | -
4-methyl-3-oxo-hexanoyl-ACPmalonyl-[acyl-carrier-protein] C-acyltransferase (decarboxylating) | 2-methylbutanoyl-ACP,2-methylbutyryl-ACP + H+ + Malonyl-[acyl-carrier protein] -> 4-methyl-3-oxo-hexanoyl-ACP + acyl carrier protein + CO2 | cytosol | - | (g.3220.peg.4 or g.3220.peg.328 or g.3220.peg.163) and (g.3220.peg.216) | -
4-methyl-3-oxo-hexanoyl-ACPNADP+ oxidoreductase | 4-methyl-3-oxo-hexanoyl-ACP + H+ + NADPH <-> 4-methyl-3-hydroxy-hexanoyl-ACP + NADP+ | cytosol | - | g.3220.peg.726 or g.3220.peg.1759 or g.3220.peg.876 or g.3220.peg.1949 | -
4-methyl-3-hydroxy-hexanoyl-ACP hydro-lyase | 4-methyl-3-hydroxy-hexanoyl-ACP -> 4-methyl-trans-hex-2-enoyl-ACP + H2O | cytosol | - | unknown gene | -
4-methyl-trans-hex-2-enoyl-ACPNAD+ oxidoreductase (A-specific) | 4-methyl-trans-hex-2-enoyl-ACP + H+ + NADH -> 4-methyl-hexanoyl-ACP + NAD+ | cytosol | - | unknown gene | -
4-methyl-hexanoyl-ACPmalonyl-[acyl-carrier-protein] C-acyltransferase (decarboxylating) | 4-methyl-hexanoyl-ACP + H+ + Malonyl-[acyl-carrier protein] -> 6-methyl-3-oxo-octanoyl-ACP + acyl carrier protein + CO2 | cytosol | - | (g.3220.peg.216) and (g.3220.peg.163 or g.3220.peg.328 or g.3220.peg.4) | -
6-methyl-3-oxo-octanoyl-ACPNADP+ oxidoreductase | 6-methyl-3-oxo-octanoyl-ACP + H+ + NADPH <-> 6-methyl-3-hydroxy-octanoyl-ACP + NADP+ | cytosol | - | g.3220.peg.1759 or g.3220.peg.726 or g.3220.peg.876 or g.3220.peg.1949 | -
6-methyl-3-hydroxy-octanoyl-ACP hydro-lyase | 6-methyl-3-hydroxy-octanoyl-ACP -> 6-methyl-trans-oct-2-enoyl-ACP + H2O | cytosol | - | unknown gene | -
6-methyl-trans-oct-2-enoyl-ACPNAD+ oxidoreductase (A-specific) | 6-methyl-trans-oct-2-enoyl-ACP + H+ + NADH -> 6-methyl-octanoyl-ACP + NAD+ | cytosol | - | unknown gene | -
6-methyl-octanoyl-ACPmalonyl-[acyl-carrier-protein] C-acyltransferase (decarboxylating) | 6-methyl-octanoyl-ACP + H+ + Malonyl-[acyl-carrier protein] -> 8-methyl-3-oxo-decanoyl-ACP + acyl carrier protein + CO2 | cytosol | - | (g.3220.peg.216) and (g.3220.peg.4 or g.3220.peg.328 or g.3220.peg.163) | -
8-methyl-3-oxo-decanoyl-ACPNADP+ oxidoreductase | 8-methyl-3-oxo-decanoyl-ACP + H+ + NADPH <-> 8-methyl-3-hydroxy-decanoyl-ACP + NADP+ | cytosol | - | g.3220.peg.726 or g.3220.peg.1759 or g.3220.peg.1949 or g.3220.peg.876 | -
8-methyl-3-hydroxy-decanoyl-ACP hydro-lyase | 8-methyl-3-hydroxy-decanoyl-ACP -> 8-methyl-trans-dec-2-enoyl-ACP + H2O | cytosol | - | unknown gene | -
8-methyl-trans-dec-2-enoyl-ACPNAD+ oxidoreductase (A-specific) | 8-methyl-trans-dec-2-enoyl-ACP + H+ + NADH -> 8-methyl-decanoyl-ACP + NAD+ | cytosol | - | unknown gene | -
8-methyl-decanoyl-ACPmalonyl-[acyl-carrier-protein] C-acyltransferase (decarboxylating) | 8-methyl-decanoyl-ACP + H+ + Malonyl-[acyl-carrier protein] -> 10-methyl-3-oxo-dodecanoyl-ACP + acyl carrier protein + CO2 | cytosol | - | (g.3220.peg.216) and (g.3220.peg.163 or g.3220.peg.328 or g.3220.peg.4) | -
10-methyl-3-oxo-dodecanoyl-ACPNADP+ oxidoreductase | 10-methyl-3-oxo-dodecanoyl-ACP + H+ + NADPH <-> 10-methyl-3-hydroxy-dodecanoyl-ACP + NADP+ | cytosol | - | g.3220.peg.1759 or g.3220.peg.726 or g.3220.peg.876 or g.3220.peg.1949 | -
4-methyl-pentanoyl-ACPmalonyl-[acyl-carrier-protein] C-acyltransferase (decarboxylating) | 4-methyl-pentanoyl-ACP + H+ + Malonyl-[acyl-carrier protein] -> 6-methyl-3-oxo-heptanoyl-ACP + acyl carrier protein + CO2 | cytosol | - | (g.3220.peg.4 or g.3220.peg.328 or g.3220.peg.163) and (g.3220.peg.216) | -
6-methyl-3-oxo-heptanoyl-ACPNADP+ oxidoreductase | 6-methyl-3-oxo-heptanoyl-ACP + H+ + NADPH <-> 6-methyl-3-hydroxy-heptanoyl-ACP + NADP+ | cytosol | - | g.3220.peg.726 or g.3220.peg.1759 or g.3220.peg.1949 or g.3220.peg.876 | -
3-oxoacyl-[acyl-carrier-protein] synthase (n-C6:0) | Butyryl-ACP (n-C4:0ACP) + H+ + Malonyl-[acyl-carrier protein] -> 3-Oxohexanoyl-[acyl-carrier protein] + acyl carrier protein + CO2 | cytosol | 2.3.1.86 | ((g.3220.peg.163 or g.3220.peg.328 or g.3220.peg.4) and (g.3220.peg.216)) or ((g.3220.peg.273 or g.3220.peg.268)) or ((g.3220.peg.1684)) | -
3-oxoacyl-[acyl-carrier-protein] reductase (n-C6:0) | 3-Oxohexanoyl-[acyl-carrier protein] + H+ + NADPH <-> (R)-3-Hydroxyhexanoyl-[acyl-carrier protein] + NADP+ | cytosol | 1.1.1.100, 2.3.1.-, 2.3.1.85 | g.3220.peg.1949 or g.3220.peg.876 or g.3220.peg.726 or g.3220.peg.1759 | -
6-methyl-heptanoyl-ACPmalonyl-[acyl-carrier-protein] C-acyltransferase (decarboxylating) | 6-methyl-heptanoyl-ACP + H+ + Malonyl-[acyl-carrier protein] -> 8-methyl-3-oxo-nonanoyl-ACP + acyl carrier protein + CO2 | cytosol | - | (g.3220.peg.328 or g.3220.peg.163 or g.3220.peg.4) and (g.3220.peg.216) | -
8-methyl-3-oxo-nonanoyl-ACPNADP+ oxidoreductase | 8-methyl-3-oxo-nonanoyl-ACP + H+ + NADPH <-> 8-methyl-3-hydroxy-nonanoyl-ACP + NADP+ | cytosol | - | g.3220.peg.876 or g.3220.peg.1949 or g.3220.peg.726 or g.3220.peg.1759 | -
3-oxoacyl-[acyl-carrier-protein] synthase (n-C8:0) | H+ + Hexanoyl-ACP (n-C6:0ACP) + Malonyl-[acyl-carrier protein] -> 3-Oxooctanoyl-[acyl-carrier protein] + acyl carrier protein + CO2 | cytosol | 2.3.1.86 | ((g.3220.peg.328 or g.3220.peg.163 or g.3220.peg.4) and (g.3220.peg.216)) or ((g.3220.peg.268 or g.3220.peg.273)) or ((g.3220.peg.1684)) | -
3-oxoacyl-[acyl-carrier-protein] reductase (n-C8:0) | 3-Oxooctanoyl-[acyl-carrier protein] + H+ + NADPH <-> (R)-3-Hydroxyoctanoyl-[acyl-carrier protein] + NADP+ | cytosol | 1.1.1.100, 2.3.1.-, 2.3.1.85 | g.3220.peg.726 or g.3220.peg.1759 or g.3220.peg.1949 or g.3220.peg.876 | -
8-methyl-nonanoyl-ACPmalonyl-[acyl-carrier-protein] C-acyltransferase (decarboxylating) | 8-methyl-nonanoyl-ACP + H+ + Malonyl-[acyl-carrier protein] -> 10-methyl-3-oxo-undecanoyl-ACP + acyl carrier protein + CO2 | cytosol | - | (g.3220.peg.216) and (g.3220.peg.163 or g.3220.peg.328 or g.3220.peg.4) | -
10-methyl-3-oxo-undecanoyl-ACPNADP+ oxidoreductase | 10-methyl-3-oxo-undecanoyl-ACP + H+ + NADPH <-> 10-methyl-3-hydroxy-undecanoyl-ACP + NADP+ | cytosol | - | g.3220.peg.876 or g.3220.peg.1949 or g.3220.peg.1759 or g.3220.peg.726 | -
beta-ketoacyl-ACP synthase | Acetyl-ACP + H+ + Malonyl-[acyl-carrier protein] -> acyl carrier protein + Acetoacetyl-ACP + CO2 | cytosol | 2.3.1.-, 2.3.1.179, 2.3.1.180 | ((g.3220.peg.163 or g.3220.peg.328 or g.3220.peg.4) and (g.3220.peg.216)) or ((g.3220.peg.273 or g.3220.peg.268)) or ((g.3220.peg.1684)) | -
3-oxoacyl-[acyl-carrier-protein] reductase (n-C4:0) | Acetoacetyl-ACP + H+ + NADPH <-> (3R)-3-Hydroxyacyl-[acyl-carrier protein] + NADP+ | cytosol | 1.1.1.100 | g.3220.peg.1759 or g.3220.peg.726 or g.3220.peg.876 or g.3220.peg.1949 | -
3-hydroxy-palmetoyl-ACP synthesis | 2 H+ + Malonyl-[acyl-carrier protein] + Myristoyl-ACP (n-C14:0ACP) + NADPH -> R-3-hydroxypalmitoyl-[acyl-carrier protein] + acyl carrier protein + CO2 + NADP+ | cytosol | - | - | -

Genes: g.3220.peg.726, g.3220.peg.1759, g.3220.peg.876, g.3220.peg.1949, g.3220.peg.328, g.3220.peg.163, g.3220.peg.4, g.3220.peg.216, g.3220.peg.268, g.3220.peg.273, g.3220.peg.1684, g.3220.peg.1595, g.3220.peg.656, g.3220.peg.2200, g.3220.peg.1897, g.3220.peg.1589

Subsystem: Fatty acid synthesis